One subsystem of 1260.177 (emmamglass/PATHGENN), a genome-scale metabolic model of Finegoldia magna: 7 reactions and 8 genes.
The model file names no subsystems; reactions are grouped by the subsystem or pathway that their identifiers have in BiGG, VMH, KEGG or MetaCyc, so a group may be only a fragment of its pathway.
Gene identifiers with a prefix, such as fma:FMG_0202, appear to be sequence matches in KEGG and can belong to other species.

1. Hydroxymethylpyrimidine Kinase (Phosphorylating), EC 2.7.1.49
   Toxopyrimidine + ATP <=> ADP + H+ + 4-Amino-5-phosphomethyl-2-methylpyrimidine  (cytosol)
   Genes: fma:FMG_0202

2. Hydroxymethylpyrimidine Phosphokinase, EC 2.7.4.7
   4-Amino-5-phosphomethyl-2-methylpyrimidine + ATP <=> ADP + 4-Amino-2-methyl-5-diphosphomethylpyrimidine  (cytosol)
   Genes: fma:FMG_0202

3. Tmp-Ppase, EC 2.5.1.3
   4-Methyl-5--2-phosphoethyl-thiazole + 4-Amino-2-methyl-5-diphosphomethylpyrimidine + H+ <=> PPi + Thiamine phosphate  (cytosol)
   Genes: fma:FMG_0203 or fma:FMG_0378

4. Rxnqt-4191.D, EC 3.1.3.-, 3.1.3.100, 3.1.3.2
   Thiamine phosphate + H2O => Phosphate + H+ + Thiamin  (cytosol)
   Genes: fma:FMG_0668 or psuu:Psuf_007680

5. Thiamine Pyrophosphokinase, EC 2.7.6.2
   Thiamin + ATP <=> AMP + TPP + H+  (cytosol)
   Genes: fma:FMG_0671

6. Thiamin Diphosphate Phosphohydrolase, EC 3.6.1.15
   H2O + TPP <=> Phosphate + H+ + Thiamine phosphate  (cytosol)
   Genes: fma:FMG_0668 or psuu:Psuf_007680

7. Hydroxyethylthiazole Kinase, EC 2.7.1.50
   4-Methyl-5--2-hydroxyethyl-thiazole + ATP <=> ADP + H+ + 4-Methyl-5--2-phosphoethyl-thiazole  (cytosol)
   Genes: mls:MSLAZ_1701 or fma:FMG_0377

Genes: fma:FMG_0671, fma:FMG_0668, psuu:Psuf_007680, fma:FMG_0203, fma:FMG_0378, fma:FMG_0202, mls:MSLAZ_1701, fma:FMG_0377

Subsystem: Thiamine metabolism